Gut microbiome atlas model msp_0499: Biosynthesis of unsaturated fatty acids
Organism: [Clostridium] sp. CAG:590 (metagenomic species pangenome msp_0499)
6 reactions.
The model file names no subsystems; reactions are grouped by the subsystem or pathway that their identifiers have in BiGG, VMH, KEGG or MetaCyc, so a group may be only a fragment of its pathway.

1. rxn07573, EC 1.1.1.-
   NADPH + H+ + 3-Oxostearoyl-CoA -> NADP + 3-Hydroxystearoyl-CoA  (cytosol)

2. fatty-acid-CoA thioesterase (octadecanoate), EC 3.1.2.2
   H2O + strcoa -> CoA + H+ + ocdca  (cytosol)

3. Oleoyl-CoA hydrolase, EC 3.1.2.2
   H2O + Oleoyl-CoA -> CoA + H+ + Oleate  (cytosol)

4. Linoleoyl-CoA hydrolase, EC 3.1.2.2
   H2O + Linoleoyl-CoA -> CoA + H+ + Linoleate  (cytosol)

5. rxn11713, EC 3.1.2.2
   H2O + alpha-Linolenoyl-CoA -> CoA + H+ + Linolenate  (cytosol)

6. rxn11716, EC 3.1.2.2
   H2O + gamma-Linolenoyl-CoA -> CoA + H+ + Gamolenic acid  (cytosol)